Organism: Pseudomonas aeruginosa PAO1
Source: PAMDB

## Proteins
Glycerol-3-phosphate acyltransferase (plsB, PA3673); Phosphatidylserine decarboxylase proenzyme (psd, PA4957)

## Metabolites
Coenzyme A; Phosphate; Dihydroxyacetone phosphate; L-Serine; Carbon dioxide; Water; NADP; NADPH; Pyrophosphate; Hydrogen Ion; PE(16:1(9Z)/16:0); Cytidine triphosphate; Cytidine monophosphate; PS(16:1(9Z)/16:0); Glycerol 3-phosphate; Stearoyl-CoA; Ethanolamine

Pathway: phospholipid biosynthesis CL(16:0/16:1(9Z)/14:0/14:0)